AGORA2 Streptococcus pneumoniae GA47179, a genome-scale metabolic model of Streptococcus pneumoniae GA47179: subsystems with one or two reactions

Benzoate degradation
- 2-Hydroxymuconate <-> 4-Oxalocrotonate in the cytosol. 4-oxalocrotonate tautomerase (EC 5.3.2.6), encoded by CN31_RS07625.

Butanoate metabolism
- (S)-2-Acetolactate + H+ -> (R)-Acetoin + CO2 in the cytosol. acetolactate decarboxylase (EC 4.1.1.5), encoded by CN31_RS09505.
- (R)-Acetoin + CoA + NAD+ <-> Acetaldehyde + Acetyl-CoA + H+ + NADH in the cytosol. acetoin dehydrogenase complex (EC 2.3.1.190), encoded by CN31_RS08220 and CN31_RS08210 and CN31_RS08215 and CN31_RS08225.

Fatty acid oxidation
- acyl carrier protein + Acetyl-CoA <-> Acetyl-ACP + CoA in the cytosol. Acetyl Coenzyme A Acp Transacylase (EC 2.3.1.38), encoded by CN31_RS04910 and CN31_RS04935.
- acyl carrier protein + Malonyl-CoA <-> CoA + Malonyl-[acyl-carrier protein] in the cytosol. Malonyl Coenzyme A-Acp Transacylase (EC 2.3.1.85), encoded by CN31_RS04925.

Ascorbate and aldarate metabolism
- L-ascorbate-6-phosphate + H2O -> 3-keto-L-gulonate-6-phosphate + H+ in the cytosol. L-ascorbate 6-phosphate lactonase (EC 3.1.1.-), encoded by CN31_RS12690.

Biotin metabolism
- Holocarboxylase (biotin covalent bound to Lys residue of apoC) + ATP + Bicarbonate -> ADP + Carboxybiotin-carboxyl-carrier protein + H+ + phosphate in the cytosol. biotin-carboxyl-carrier-protein:carbon-dioxide ligase (ADP-forming), encoded by unknown gene and CN31_RS04940 and CN31_RS11740 and CN31_RS04950.

Citric acid cycle
- Fumarate + Menaquinol 8 -> Menaquinone 8 + Succinate in the cytosol. fumarate reductase (EC 1.3.99.1), no gene assigned.
- 2-Demethylmenaquinol 8 + Fumarate -> 2-Demethylmenaquinone 8 + Succinate in the cytosol. fumarate reductase (EC 1.3.99.1), no gene assigned.

Lipopolysaccharide biosynthesis
- phosphate + Sucrose <-> D-Fructose + D-Glucose 1-phosphate in the cytosol. Glucosyltransferase IV, reversible (EC 2.4.1.-), encoded by CN31_RS11705.

tRNA Charging
- L-Glutamyl-tRNA(Glu) + H+ + NADPH -> L-Glutamate 1-semialdehyde + NADP+ + tRNA (Glu) in the cytosol. glutamyl-tRNA reductase (EC 1.2.1.70), no gene assigned.
- ATP + L-glutamate + tRNA (Glu) -> AMP + L-Glutamyl-tRNA(Glu) + Diphosphate in the cytosol. Glutamyl-tRNA synthetase (EC 6.1.1.17), encoded by CN31_RS13030.

Miscellaneous
- CO2 + H2O <-> H+ + Bicarbonate in the cytosol. Carboxylic Acid Dissociation (EC 4.2.1.1), encoded by CN31_RS03190.

Biosynthesis of siderophore group nonribosomal peptides
- H2O + Isochorismate -> 2,3-Dihydro-2,3-dihydroxybenzoate + Pyruvate in the cytosol. isochorismatase (EC 3.3.2.1), encoded by CN31_RS11060.

Oxidative phosphorylation
- H2O + Diphosphate -> H+ + 2 phosphate in the cytosol. Inorganic Diphosphatase (EC 3.6.1.1), encoded by CN31_RS10090.

Lipoate metabolism
- ATP + Lipoate <-> lipoyl-AMP(1-) + Diphosphate in the cytosol. RE1944 (EC 2.3.1.65), encoded by CN31_RS08205.

ROS detoxification
- 2 H+ + 2 superoxide -> Hydrogen peroxide + O2 in the cytosol. Superoxide Dismutase (EC 1.15.1.1), encoded by CN31_RS06445.
- Hydrogen peroxide + Reduced thioredoxin -> 2 H2O + Oxidized thioredoxin in the cytosol. hydrogen peroxide reductase (thioredoxin) (EC 1.11.1.7), encoded by CN31_RS11120.

Others
- H2O + Peptide-L-methionine + Oxidized thioredoxin <-> Peptide-L-methionine (R)-S-oxide + Reduced thioredoxin in the cytosol. Peptide-methionine thioredoxin-disulfide S-oxidoreductase, encoded by CN31_RS05985 or CN31_RS09345.

Sulfur metabolism
- H+ + NADPH + Oxidized thioredoxin <-> NADP+ + Reduced thioredoxin in the cytosol. Thioredoxin reductase (EC 1.8.1.9), encoded by CN31_RS09745 or CN31_RS10240.

Methane metabolism
- formaldehyde + D-xylulose 5-phosphate(2-) <-> glycerone + Glyceraldehyde 3-phosphate in the cytosol. D-Xylulose-5-phosphate:formaldehyde glycolaldehydetransferase, no gene assigned.

Unassigned
- ATP + D-glycerate -> 3-Phospho-D-glycerate + ADP + H+ in the cytosol. ATP:(R)-Glycerate 3-Phosphotransferase Ec:2.7.1.31, encoded by CN31_RS05530 or CN31_RS11925 or CN31_RS08130.